Pyruvate metabolism in Candidatus Melainabacteria bacterium MEL.A1
Subsystem of 1899017.0 (lanl/friendlyNets), a genome-scale metabolic model of Candidatus Melainabacteria bacterium MEL.A1. It holds 4 reactions and 4 genes.
The model file names no subsystems; reactions are grouped by the subsystem or pathway that their identifiers have in BiGG, VMH, KEGG or MetaCyc, so a group may be only a fragment of its pathway.

- Acetyl-CoA + Formate => CoA + Pyruvate in the cytosol. Acetyl-CoA:formate C-acetyltransferase (EC 2.3.1.54), encoded by AOR39274.1 or AOR39275.1.
- ATP + Phosphate + Pyruvate => PPi + AMP + Phosphoenolpyruvate + 2 H+ in the cytosol. ATP:pyruvate,phosphate phosphotransferase (EC 2.7.9.1), encoded by AOR39005.1.
- (R)-S-Lactoylglutathione <=> 2-Oxopropanal + GSH in the cytosol. (R)-S-Lactoylglutathione methylglyoxal-lyase (isomerizing) (EC 4.4.1.5), encoded by AOR38655.1.
- PPi + Oxaloacetate => Phosphate + CO2 + Phosphoenolpyruvate in the cytosol. diphosphate:oxaloacetate carboxy-lyase (transphosphorylating;phosphoenolpyruvate-forming) (EC 4.1.1.38), no gene assigned.

Genes: AOR39005.1, AOR39274.1, AOR39275.1, AOR38655.1